Pentose and glucuronate interconversions in Pseudomonas aeruginosa
Subsystem of Pseudomonas_aeruginosa_M74707_SEED_model (liaochen1988/Source_code_for_Pseudomonas_Metabolomics_Paper), a genome-scale metabolic model of Pseudomonas aeruginosa. It holds 7 reactions and 12 genes.
The model file names no subsystems; reactions are grouped by the subsystem or pathway that their identifiers have in BiGG, VMH, KEGG or MetaCyc, so a group may be only a fragment of its pathway.

- L-Arabinose <=> L-Ribulose in the cytosol_0. L Arabinose aldose ketose isomerase (EC 5.3.1.4), encoded by fig|287.6625.peg.1546 or fig|287.6625.peg.5982 or fig|287.6625.peg.2869.
- Xylose <=> D-Lyxulose in the cytosol_0. D xylose aldose ketose isomerase (EC 5.3.1.5), encoded by fig|287.6625.peg.5220.
- ATP + D-Lyxulose <=> ADP + H+ + D-Xylulose5-phosphate in the cytosol_0. ATP:D-xylulose 5-phosphotransferase (EC 2.7.1.17), encoded by fig|287.6625.peg.2753.
- UTP + Glucose-1-phosphate <=> PPi + UDP-glucose in the cytosol_0. UTP:alpha-D-glucose-1-phosphate uridylyltransferase (EC 2.7.7.9), encoded by fig|287.6625.peg.3115.
- H2O + 2 NAD + UDP-glucose <=> 2 NADH + 3 H+ + UDPglucuronate in the cytosol_0. UDP glucose NAD 6 oxidoreductase (EC 1.1.1.22), encoded by fig|287.6625.peg.3116 or fig|287.6625.peg.1538.
- L-ribulose-5-phosphate <=> L-Xylulose 5-phosphate in the cytosol_0. L-ribulose-5-phosphate 3-epimerase (EC 5.-.-.-, 5.1.3.1, 5.1.3.22), encoded by fig|287.6625.peg.5950 or fig|287.6625.peg.1916.
- L-Xylulose 1-phosphate <=> Glycerone-phosphate + Glycolaldehyde in the cytosol_0. L xylulose 1 phosphate glycolaldehyde lyase glycerone phosphate forming (EC 4.1.2.19), encoded by fig|287.6625.peg.668 or fig|287.6625.peg.1479.

Genes: fig|287.6625.peg.3116, fig|287.6625.peg.1538, fig|287.6625.peg.2753, fig|287.6625.peg.1546, fig|287.6625.peg.5982, fig|287.6625.peg.2869, fig|287.6625.peg.5220, fig|287.6625.peg.3115, fig|287.6625.peg.5950, fig|287.6625.peg.1916, fig|287.6625.peg.668, fig|287.6625.peg.1479